One subsystem of Butyrivibrio crossotus DSM 2876 (cgj-tang/MAMBO_MCMC_run), a genome-scale metabolic model of Eshraghiella crossota DSM 2876: 5 reactions and 8 genes.
The model file names no subsystems; reactions are grouped by the subsystem or pathway that their identifiers have in BiGG, VMH, KEGG or MetaCyc, so a group may be only a fragment of its pathway.

1. S-adenosylhomocysteine nucleosidase reversible, EC 3.2.2.9
   S-Adenosyl-L-homocysteine + Water ⇌ Adenine + S-Ribosyl-L-homocysteine  (cytosol)
   Genes: 0000000.0.peg.1339 or 0000000.0.peg.2318

2. 5-MethyltetrahydrofolateL-homocysteine S-methyltransferase, EC 2.1.1.13
   5-Methyltetrahydrofolate + L-homocysteine ⇌ proton + L-methionine + 5,6,7,8-Tetrahydrofolate  (cytosol)
   Genes: 511680.4.peg.2169

3. Serine acetyltransferase (EC 2.3.1.30)
   Acetyl-CoA + L-serine → O-Acetyl-L-serine + Coenzyme A  (cytosol)
   Genes: 511680.4.peg.813 or 511680.4.peg.939

4. cysteine synthase (Thiosulfate), EC 2.5.1.47
   O-Acetyl-L-serine + Reduced thioredoxin + thiosulfate(2-) ⇌ acetate + L-cysteine + proton + Sulfite + Oxidized thioredoxin  (cytosol)
   Genes: 511680.4.peg.1110 or 511680.4.peg.2241

5. O-succinylhomoserine lyase reversible, EC 4.2.99.9
   L-cysteine + O-Succinyl-L-homoserine ⇌ L-cystathionine + proton + Succinate  (cytosol)
   Genes: 511680.4.peg.253

Subsystem: Methionine and cysteine metabolism